Biosynthesis of amino acids - Lacinutrix sp. WUR7
KEGG pathway lacw01230
Organism: Lacinutrix sp. WUR7 (Prokaryotes > Bacteria > Bacteroidota > Lacinutrix)
Derived from the reference map by orthology, which does not show that the pathway is active here.
Only part of this genome's gene assignments is listed here.
Class: Pathway map

[Valine/isoleucine biosynthesis, pyruvate => valine / 2-oxobutanoate => isoleucine (module M00019, complete in this genome)]
1. Pyruvate => (S)-2-Acetolactate. (S)-2-Acetolactate + CO2 <=> 2 Pyruvate (R00226, EC 2.2.1.6). Catalysed by acetolactate synthase I/II/III large subunit: ilvB (FG167_08130); acetolactate synthase I/III small subunit: ilvN (FG167_08135).
2. (S)-2-Acetolactate <=> 3-Hydroxy-3-methyl-2-oxobutanoic acid (R05071, EC 1.1.1.86). Catalysed by ketol-acid reductoisomerase: ilvC (FG167_08140).
3. 3-Hydroxy-3-methyl-2-oxobutanoic acid => (R)-2,3-Dihydroxy-3-methylbutanoate. (R)-2,3-Dihydroxy-3-methylbutanoate + NADP+ <=> 3-Hydroxy-3-methyl-2-oxobutanoic acid + NADPH + H+ (R04440, EC 1.1.1.86). Catalysed by ketol-acid reductoisomerase: ilvC.
- Alternative to steps 2-3: (S)-2-Acetolactate => (R)-2,3-Dihydroxy-3-methylbutanoate. (R)-2,3-Dihydroxy-3-methylbutanoate + NADP+ <=> (S)-2-Acetolactate + NADPH + H+ (R04439, EC 1.1.1.86). Catalysed by ketol-acid reductoisomerase: ilvC.
4. (R)-2,3-Dihydroxy-3-methylbutanoate => 3-Methyl-2-oxobutanoic acid. (R)-2,3-Dihydroxy-3-methylbutanoate <=> 3-Methyl-2-oxobutanoic acid + H2O (R04441, EC 4.2.1.9). Catalysed by dihydroxy-acid dehydratase: ilvD (FG167_08125).
5. 3-Methyl-2-oxobutanoic acid <=> L-Valine. Reaction R01214.
6. New starting compound: 2-Oxobutanoate => (S)-2-Aceto-2-hydroxybutanoate. Pyruvate + 2-Oxobutanoate <=> (S)-2-Aceto-2-hydroxybutanoate + CO2 (R08648, EC 2.2.1.6). Catalysed by acetolactate synthase I/II/III large subunit: ilvB; acetolactate synthase I/III small subunit: ilvN.
7. (S)-2-Aceto-2-hydroxybutanoate <=> (R)-3-Hydroxy-3-methyl-2-oxopentanoate (R05069, EC 1.1.1.86). Catalysed by ketol-acid reductoisomerase: ilvC.
8. (R)-3-Hydroxy-3-methyl-2-oxopentanoate => (R)-2,3-Dihydroxy-3-methylpentanoate. (R)-2,3-Dihydroxy-3-methylpentanoate + NADP+ <=> (R)-3-Hydroxy-3-methyl-2-oxopentanoate + NADPH + H+ (R05068, EC 1.1.1.86). Catalysed by ketol-acid reductoisomerase: ilvC.
9. (R)-2,3-Dihydroxy-3-methylpentanoate => (S)-3-Methyl-2-oxopentanoic acid. (R)-2,3-Dihydroxy-3-methylpentanoate <=> (S)-3-Methyl-2-oxopentanoic acid + H2O (R05070, EC 4.2.1.9). Catalysed by dihydroxy-acid dehydratase: ilvD.
10. (S)-3-Methyl-2-oxopentanoic acid <=> L-Isoleucine. Reaction R02199.

[Histidine biosynthesis, PRPP => histidine (module M00026, complete in this genome)]
1. 5-Phospho-alpha-D-ribose 1-diphosphate => 1-(5-Phospho-D-ribosyl)-ATP. Reaction R01071.
2. 1-(5-Phospho-D-ribosyl)-ATP => Phosphoribosyl-AMP. 1-(5-Phospho-D-ribosyl)-ATP + H2O <=> Phosphoribosyl-AMP + Diphosphate (R04035, EC 3.6.1.31). Catalysed by phosphoribosyl-AMP cyclohydrolase / phosphoribosyl-ATP pyrophosphohydrolase: FG167_13480.
3. Phosphoribosyl-AMP => 5-(5-Phospho-D-ribosylaminoformimino)-1-(5-phosphoribosyl)-imidazole-4-carboxamide. Phosphoribosyl-AMP + H2O <=> 5-(5-Phospho-D-ribosylaminoformimino)-1-(5-phosphoribosyl)-imidazole-4-carboxamide (R04037, EC 3.5.4.19). Catalysed by phosphoribosyl-AMP cyclohydrolase / phosphoribosyl-ATP pyrophosphohydrolase: FG167_13480.
4. 5-(5-Phospho-D-ribosylaminoformimino)-1-(5-phosphoribosyl)-imidazole-4-carboxamide <=> N-(5'-Phospho-D-1'-ribulosylformimino)-5-amino-1-(5''-phospho-D-ribosyl)-4-imidazolecarboxamide (R04640, EC 5.3.1.16). Catalysed by phosphoribosylformimino-5-aminoimidazole carboxamide ribotide isomerase: hisA (FG167_13470).
5. N-(5'-Phospho-D-1'-ribulosylformimino)-5-amino-1-(5''-phospho-D-ribosyl)-4-imidazolecarboxamide => D-erythro-1-(Imidazol-4-yl)glycerol 3-phosphate. N-(5'-Phospho-D-1'-ribulosylformimino)-5-amino-1-(5''-phospho-D-ribosyl)-4-imidazolecarboxamide + L-Glutamine <=> D-erythro-1-(Imidazol-4-yl)glycerol 3-phosphate + 1-(5'-Phosphoribosyl)-5-amino-4-imidazolecarboxamide + L-Glutamate (R04558, EC 4.3.2.10). Catalysed by imidazole glycerol-phosphate synthase subunit HisF: hisF (FG167_13475); imidazole glycerol-phosphate synthase subunit HisH: hisH (FG167_13465).
6. D-erythro-1-(Imidazol-4-yl)glycerol 3-phosphate => 3-(Imidazol-4-yl)-2-oxopropyl phosphate. D-erythro-1-(Imidazol-4-yl)glycerol 3-phosphate <=> 3-(Imidazol-4-yl)-2-oxopropyl phosphate + H2O (R03457, EC 4.2.1.19). Catalysed by imidazoleglycerol-phosphate dehydratase / histidinol-phosphatase: hisB (FG167_13460).
7. 3-(Imidazol-4-yl)-2-oxopropyl phosphate => L-Histidinol phosphate. L-Histidinol phosphate + 2-Oxoglutarate <=> 3-(Imidazol-4-yl)-2-oxopropyl phosphate + L-Glutamate (R03243, EC 2.6.1.9). Catalysed by histidinol-phosphate aminotransferase: hisC (FG167_13455).
8. L-Histidinol phosphate => L-Histidinol. L-Histidinol phosphate + H2O <=> L-Histidinol + Orthophosphate (R03013, EC 3.1.3.15). Catalysed by imidazoleglycerol-phosphate dehydratase / histidinol-phosphatase: hisB.
9. L-Histidinol => L-Histidinal. L-Histidinol + NAD+ <=> L-Histidinal + NADH + H+ (R03012, EC 1.1.1.23). Catalysed by histidinol dehydrogenase: hisD (FG167_13450).
10. L-Histidinal => L-Histidine. L-Histidinal + H2O + NAD+ <=> L-Histidine + NADH + H+ (R01163, EC 1.1.1.23). Catalysed by histidinol dehydrogenase: hisD.

[Lysine biosynthesis, DAP aminotransferase pathway, aspartate => lysine (module M00527, complete in this genome)]
1. L-Aspartate => 4-Phospho-L-aspartate. ATP + L-Aspartate <=> ADP + 4-Phospho-L-aspartate (R00480, EC 2.7.2.4). Catalysed by aspartate kinase: FG167_06760; bifunctional aspartokinase / homoserine dehydrogenase 1: thrA (FG167_08260), thrA (FG167_14675).
2. 4-Phospho-L-aspartate => L-Aspartate 4-semialdehyde. Reaction R02291.
3. L-Aspartate 4-semialdehyde => (2S,4S)-4-Hydroxy-2,3,4,5-tetrahydrodipicolinate. Reaction R10147.
4. (2S,4S)-4-Hydroxy-2,3,4,5-tetrahydrodipicolinate => 2,3,4,5-Tetrahydrodipicolinate. 2,3,4,5-Tetrahydrodipicolinate + NAD+ + H2O <=> (2S,4S)-4-Hydroxy-2,3,4,5-tetrahydrodipicolinate + NADH + H+ (R04198, EC 1.17.1.8). Catalysed by 4-hydroxy-tetrahydrodipicolinate reductase: dapB (FG167_10990). Alternatively: 2,3,4,5-Tetrahydrodipicolinate + NADP+ + H2O <=> (2S,4S)-4-Hydroxy-2,3,4,5-tetrahydrodipicolinate + NADPH + H+ (R04199, EC 1.17.1.8). Catalysed by 4-hydroxy-tetrahydrodipicolinate reductase: dapB.
5. 2,3,4,5-Tetrahydrodipicolinate => LL-2,6-Diaminoheptanedioate. Reaction R07613.
6. LL-2,6-Diaminoheptanedioate => meso-2,6-Diaminoheptanedioate. Reaction R02735.
7. meso-2,6-Diaminoheptanedioate => L-Lysine. meso-2,6-Diaminoheptanedioate <=> L-Lysine + CO2 (R00451, EC 4.1.1.20). Catalysed by diaminopimelate decarboxylase: lysA (FG167_10635).

[Serine biosynthesis, glycerate-3P => serine (module M00020, complete in this genome)]
1. 3-Phospho-D-glycerate <=> 3-Phosphonooxypyruvate. 3-Phospho-D-glycerate + NAD+ <=> 3-Phosphonooxypyruvate + NADH + H+ (R01513, EC 1.1.1.95). Catalysed by D-3-phosphoglycerate dehydrogenase / 2-oxoglutarate reductase: FG167_13150.
2. 3-Phosphonooxypyruvate <=> O-Phospho-L-serine. O-Phospho-L-serine + 2-Oxoglutarate <=> 3-Phosphonooxypyruvate + L-Glutamate (R04173, EC 2.6.1.52). Catalysed by phosphoserine aminotransferase: serC (FG167_13155).
3. O-Phospho-L-serine => L-Serine. O-Phospho-L-serine + H2O <=> L-Serine + Orthophosphate (R00582, EC 3.1.3.3). Catalysed by phosphoserine phosphatase: serB (FG167_14510).

[Tryptophan biosynthesis, chorismate => tryptophan (module M00023, complete in this genome)]
1. Chorismate => Anthranilate. Chorismate + Ammonia <=> Anthranilate + Pyruvate + H2O (R00985, EC 4.1.3.27). Catalysed by anthranilate synthase component I: FG167_09635. Alternatively: Chorismate + L-Glutamine <=> Anthranilate + Pyruvate + L-Glutamate (R00986, EC 4.1.3.27). Catalysed by anthranilate synthase component I: FG167_09635.
2. Anthranilate => N-(5-Phospho-D-ribosyl)anthranilate. Reaction R01073.
3. N-(5-Phospho-D-ribosyl)anthranilate => 1-(2-Carboxyphenylamino)-1-deoxy-D-ribulose 5-phosphate. Reaction R03509.
4. 1-(2-Carboxyphenylamino)-1-deoxy-D-ribulose 5-phosphate => Indoleglycerol phosphate. 1-(2-Carboxyphenylamino)-1-deoxy-D-ribulose 5-phosphate <=> Indoleglycerol phosphate + CO2 + H2O (R03508, EC 4.1.1.48). Catalysed by indole-3-glycerol phosphate synthase: trpC (FG167_09620).
5. Indoleglycerol phosphate => L-Tryptophan. Reaction R02722.

[Pentose phosphate pathway, non-oxidative phase, fructose-6P => ribose-5P (module M00007, complete in this genome)]
1. D-Fructose 6-phosphate + D-Glyceraldehyde 3-phosphate <=> D-Erythrose 4-phosphate + D-Xylulose 5-phosphate. Reaction R01067.
2. D-Erythrose 4-phosphate + D-Fructose 6-phosphate <=> Sedoheptulose 7-phosphate + D-Glyceraldehyde 3-phosphate. Sedoheptulose 7-phosphate + D-Glyceraldehyde 3-phosphate <=> D-Erythrose 4-phosphate + D-Fructose 6-phosphate (R08575, EC 2.2.1.2). Catalysed by transaldolase: fsa (FG167_08995).
3. Sedoheptulose 7-phosphate + D-Glyceraldehyde 3-phosphate <=> D-Ribose 5-phosphate + D-Xylulose 5-phosphate. Reaction R01641.
4. D-Xylulose 5-phosphate <=> D-Ribulose 5-phosphate. D-Ribulose 5-phosphate <=> D-Xylulose 5-phosphate (R01529, EC 5.1.3.1). Catalysed by ribulose-phosphate 3-epimerase: FG167_02725.
5. D-Ribulose 5-phosphate <=> D-Ribose 5-phosphate. D-Ribose 5-phosphate <=> D-Ribulose 5-phosphate (R01056, EC 5.3.1.6). Catalysed by ribose 5-phosphate isomerase B: rpiB (FG167_05345).

[Citrate cycle, first carbon oxidation, oxaloacetate => 2-oxoglutarate (module M00010, complete in this genome)]
1. Oxaloacetate + Acetyl-CoA => Citrate. Citrate + CoA <=> Acetyl-CoA + H2O + Oxaloacetate (R00351, EC 2.3.3.1). Catalysed by citrate synthase: FG167_01775.
2. Citrate => Isocitrate. Citrate <=> cis-Aconitate + H2O (R01325, EC 4.2.1.3). Catalysed by aconitate hydratase A / 2-methylisocitrate dehydratase: FG167_00320. Then: Isocitrate <=> cis-Aconitate + H2O (R01900, EC 4.2.1.3). Catalysed by aconitate hydratase A / 2-methylisocitrate dehydratase: FG167_00320. Alternatively: Citrate <=> Isocitrate (R01324, EC 4.2.1.3). Catalysed by aconitate hydratase A / 2-methylisocitrate dehydratase: FG167_00320.
3. Isocitrate => 2-Oxoglutarate. Reaction R01899 then R00268 or R00267 or R00709.

[Threonine biosynthesis, aspartate => homoserine => threonine (module M00018, partly present)]
1. L-Aspartate => 4-Phospho-L-aspartate. Reaction R00480 (FG167_06760, thrA), as in step 1 of module M00527.
2. 4-Phospho-L-aspartate => L-Aspartate 4-semialdehyde. Reaction R02291.
3. L-Aspartate 4-semialdehyde => L-Homoserine. L-Homoserine + NAD+ <=> L-Aspartate 4-semialdehyde + NADH + H+ (R01773, EC 1.1.1.3). Catalysed by bifunctional aspartokinase / homoserine dehydrogenase 1: thrA. Alternatively: L-Homoserine + NADP+ <=> L-Aspartate 4-semialdehyde + NADPH + H+ (R01775, EC 1.1.1.3). Catalysed by bifunctional aspartokinase / homoserine dehydrogenase 1: thrA.
4. L-Homoserine => O-Phospho-L-homoserine. Reaction R01771.
5. O-Phospho-L-homoserine => L-Threonine. O-Phospho-L-homoserine + H2O <=> L-Threonine + Orthophosphate (R01466, EC 4.2.3.1). Catalysed by threonine synthase: thrC (FG167_14685).

[Isoleucine biosynthesis, pyruvate => 2-oxobutanoate (module M00535, partly present)]
1. Pyruvate => (R)-2-Methylmalate. Reaction R07399.
2. (R)-2-Methylmalate => 2-Methylmaleate. (R)-2-Methylmalate <=> 2-Methylmaleate + H2O (R03896, EC 4.2.1.35). Catalysed by 3-isopropylmalate/(R)-2-methylmalate dehydratase large subunit: leuC (FG167_08240); 3-isopropylmalate/(R)-2-methylmalate dehydratase small subunit: leuD (FG167_08235).
3. 2-Methylmaleate => D-erythro-3-Methylmalate. 2-Methylmaleate + H2O <=> D-erythro-3-Methylmalate (R03898, EC 4.2.1.35). Catalysed by 3-isopropylmalate/(R)-2-methylmalate dehydratase large subunit: leuC; 3-isopropylmalate/(R)-2-methylmalate dehydratase small subunit: leuD.
4. D-erythro-3-Methylmalate => 2-Oxobutanoate. 2-Oxobutanoate + CO2 + NADH + H+ <=> D-erythro-3-Methylmalate + NAD+ (R00994, EC 1.1.1.85). Catalysed by 3-isopropylmalate dehydrogenase: leuB (FG167_08230).

[Formaldehyde assimilation, ribulose monophosphate pathway (module M00345, partly present)]
1. D-Ribulose 5-phosphate + Formaldehyde <=> D-arabino-Hex-3-ulose 6-phosphate. Reaction R05338.
2. D-arabino-Hex-3-ulose 6-phosphate <=> D-Fructose 6-phosphate. Reaction R05339.
3. D-Fructose 6-phosphate <=> D-Fructose 1,6-bisphosphate. ATP + D-Fructose 6-phosphate <=> ADP + D-Fructose 1,6-bisphosphate (R00756, EC 2.7.1.11). Catalysed by 6-phosphofructokinase 1: pfkA (FG167_12925).
4. D-Fructose 1,6-bisphosphate <=> D-Glyceraldehyde 3-phosphate. D-Fructose 1,6-bisphosphate <=> Glycerone phosphate + D-Glyceraldehyde 3-phosphate (R01068, EC 4.1.2.13). Catalysed by fructose-bisphosphate aldolase, class II: fbaA (FG167_02665).

[Further reactions]
- N-Succinyl-2-L-amino-6-oxoheptanedioate => N-Succinyl-LL-2,6-diaminoheptanedioate. N-Succinyl-LL-2,6-diaminoheptanedioate + 2-Oxoglutarate <=> N-Succinyl-2-L-amino-6-oxoheptanedioate + L-Glutamate (R04475, EC 2.6.1.17). Catalysed by acetylornithine/N-succinyldiaminopimelate aminotransferase: FG167_08175.
- N-Acetyl-L-glutamate => N-Acetyl-L-glutamate 5-phosphate. ATP + N-Acetyl-L-glutamate <=> ADP + N-Acetyl-L-glutamate 5-phosphate (R02649, EC 2.7.2.8). Catalysed by acetylglutamate kinase: argB (FG167_08185).
- N-Acetyl-L-glutamate 5-semialdehyde => N-Acetylornithine. N-Acetylornithine + 2-Oxoglutarate <=> N-Acetyl-L-glutamate 5-semialdehyde + L-Glutamate (R02283, EC 2.6.1.11). Catalysed by acetylornithine/N-succinyldiaminopimelate aminotransferase: FG167_08175.
- N-(L-Arginino)succinate => L-Arginine + Fumarate. N-(L-Arginino)succinate <=> Fumarate + L-Arginine (R01086, EC 4.3.2.1). Catalysed by argininosuccinate lyase: argH (FG167_08195).
- 2-Dehydro-3-deoxy-D-arabino-heptonate 7-phosphate => 3-Dehydroquinate. 2-Dehydro-3-deoxy-D-arabino-heptonate 7-phosphate <=> 3-Dehydroquinate + Orthophosphate (R03083, EC 4.2.3.4). Catalysed by 3-dehydroquinate synthase: aroB (FG167_13230).
- 3-Dehydroquinate => 3-Dehydroshikimate. 3-Dehydroquinate <=> 3-Dehydroshikimate + H2O (R03084, EC 4.2.1.10). Catalysed by 3-dehydroquinate dehydratase II: aroQ (FG167_15075).
- 5-O-(1-Carboxyvinyl)-3-phosphoshikimate => Chorismate. 5-O-(1-Carboxyvinyl)-3-phosphoshikimate <=> Chorismate + Orthophosphate (R01714, EC 4.2.3.5). Catalysed by chorismate synthase: aroC (FG167_14450).
- D-Glyceraldehyde 3-phosphate <=> 3-Phospho-D-glyceroyl phosphate. D-Glyceraldehyde 3-phosphate + Orthophosphate + NAD+ <=> 3-Phospho-D-glyceroyl phosphate + NADH + H+ (R01061, EC 1.2.1.12). Catalysed by glyceraldehyde 3-phosphate dehydrogenase (phosphorylating): gap (FG167_02220).
- 3-Phospho-D-glyceroyl phosphate <=> 3-Phospho-D-glycerate. ATP + 3-Phospho-D-glycerate <=> ADP + 3-Phospho-D-glyceroyl phosphate (R01512, EC 2.7.2.3). Catalysed by phosphoglycerate kinase: pgk (FG167_05475).
- Phosphoenolpyruvate => Pyruvate. ATP + Pyruvate <=> ADP + Phosphoenolpyruvate (R00200, EC 2.7.1.40). Catalysed by pyruvate kinase: pyk (FG167_04985).
- L-Threonine => 2-Oxobutanoate. L-Threonine <=> 2-Oxobutanoate + Ammonia (R00996, EC 4.3.1.19). Catalysed by threonine dehydratase: ilvA (FG167_08145).
- (S)-1-Pyrroline-5-carboxylate => L-Proline. L-Proline + NADP+ <=> (S)-1-Pyrroline-5-carboxylate + NADPH + H+ (R01251, EC 1.5.1.2). Catalysed by pyrroline-5-carboxylate reductase: proC (FG167_08170).
- Phenylpyruvate => L-Phenylalanine. L-Phenylalanine + 2-Oxoglutarate <=> Phenylpyruvate + L-Glutamate (R00694, EC 2.6.1.9). Catalysed by histidinol-phosphate aminotransferase: hisC.
- 3-(4-Hydroxyphenyl)pyruvate => L-Tyrosine. L-Tyrosine + 2-Oxoglutarate <=> 3-(4-Hydroxyphenyl)pyruvate + L-Glutamate (R00734, EC 2.6.1.9). Catalysed by histidinol-phosphate aminotransferase: hisC.
- D-Ribose 5-phosphate => 5-Phospho-alpha-D-ribose 1-diphosphate. ATP + D-Ribose 5-phosphate <=> AMP + 5-Phospho-alpha-D-ribose 1-diphosphate (R01049, EC 2.7.6.1). Catalysed by ribose-phosphate pyrophosphokinase: prs (FG167_06865).
- Pyruvate => Oxaloacetate. ATP + Pyruvate + HCO3- <=> ADP + Orthophosphate + Oxaloacetate (R00344, EC 6.4.1.1). Catalysed by pyruvate carboxylase subunit A: accC (FG167_15380).
- alpha-Isopropylmalate => (2R,3S)-3-Isopropylmalate. (2R,3S)-3-Isopropylmalate <=> alpha-Isopropylmalate (R10170, EC 4.2.1.33). Catalysed by 3-isopropylmalate/(R)-2-methylmalate dehydratase large subunit: leuC; 3-isopropylmalate/(R)-2-methylmalate dehydratase small subunit: leuD.
- (2R,3S)-3-Isopropylmalate => 4-Methyl-2-oxopentanoate. (2R,3S)-3-Isopropylmalate + NAD+ <=> 4-Methyl-2-oxopentanoate + CO2 + NADH + H+ (R10052, EC 1.1.1.85). Catalysed by 3-isopropylmalate dehydrogenase: leuB.
- L-Aspartate => L-Asparagine. ATP + L-Aspartate + L-Glutamine + H2O <=> AMP + Diphosphate + L-Asparagine + L-Glutamate (R00578, EC 6.3.5.4). Catalysed by asparagine synthase (glutamine-hydrolysing): asnB (FG167_13285).
- L-Glutamine => L-Glutamate. 2 L-Glutamate + NADP+ <=> L-Glutamine + 2-Oxoglutarate + NADPH + H+ (R00114, EC 1.4.1.13). Catalysed by glutamate synthase (NADPH) large chain: gltB (FG167_08205); glutamate synthase (NADPH) small chain: gltD (FG167_08200).
- L-Serine => Pyruvate. L-Serine <=> Pyruvate + Ammonia (R00220, EC 4.3.1.19). Catalysed by threonine dehydratase: ilvA.
- (S)-1-Pyrroline-5-carboxylate => L-Proline. L-Proline + NAD+ <=> (S)-1-Pyrroline-5-carboxylate + NADH + H+ (R01248, EC 1.5.1.2). Catalysed by pyrroline-5-carboxylate reductase: proC.
- O-Acetyl-L-serine => S-Sulfo-L-cysteine. O-Acetyl-L-serine + Thiosulfate <=> S-Sulfo-L-cysteine + Acetate (R03132, EC 2.5.1.144). Catalysed by S-sulfo-L-cysteine synthase (O-acetyl-L-serine-dependent): cysM (FG167_08305).
- L-Histidinol => L-Histidine. L-Histidinol + 2 NAD+ + H2O <=> L-Histidine + 2 NADH + 2 H+ (R01158, EC 1.1.1.23). Catalysed by histidinol dehydrogenase: hisD.

[Modules complete in this genome]
- Lysine biosynthesis, DAP aminotransferase pathway, aspartate => lysine (M00527)
- Valine/isoleucine biosynthesis, pyruvate => valine / 2-oxobutanoate => isoleucine (M00019)
- Serine biosynthesis, glycerate-3P => serine (M00020)
- Tryptophan biosynthesis, chorismate => tryptophan (M00023)
- Histidine biosynthesis, PRPP => histidine (M00026)
- Citrate cycle, first carbon oxidation, oxaloacetate => 2-oxoglutarate (M00010)
- Glycolysis, core module involving three-carbon compounds (M00002)
- PRPP biosynthesis, ribose-5P => PRPP (M00005)
- Pentose phosphate pathway, non-oxidative phase, fructose-6P => ribose-5P (M00007)
- Isoleucine biosynthesis, threonine => 2-oxobutanoate => isoleucine (M00570)
- Leucine biosynthesis, 2-oxoisovalerate => 2-oxoisocaproate (M00432)
